A KEGG organism pathway
Organism: Acidilobus sp. 7A (Prokaryotes > Archaea > Thermoproteota > Acidilobus)
The steps and any description are KEGG's general ones. This genome's genes are matched to them by orthology.

## Reaction sequence 1
1. Glycerone phosphate <=> D-Glyceraldehyde 3-phosphate. D-Glyceraldehyde 3-phosphate <=> Glycerone phosphate (R01015, EC 5.3.1.1). Catalysed by triosephosphate isomerase (TIM): SE86_07320.
2. D-Glyceraldehyde 3-phosphate <=> 3-Phospho-D-glyceroyl phosphate. D-Glyceraldehyde 3-phosphate + Orthophosphate + NAD+ <=> 3-Phospho-D-glyceroyl phosphate + NADH + H+ (R01061, EC 1.2.1.59). Catalysed by glyceraldehyde-3-phosphate dehydrogenase (NAD(P)+) (phosphorylating): SE86_05130. Alternatively: D-Glyceraldehyde 3-phosphate + Orthophosphate + NADP+ <=> 3-Phospho-D-glyceroyl phosphate + NADPH + H+ (R01063, EC 1.2.1.59). Catalysed by glyceraldehyde-3-phosphate dehydrogenase (NAD(P)+) (phosphorylating): SE86_05130.
3. 3-Phospho-D-glyceroyl phosphate <=> 3-Phospho-D-glycerate. ATP + 3-Phospho-D-glycerate <=> ADP + 3-Phospho-D-glyceroyl phosphate (R01512, EC 2.7.2.3). Catalysed by phosphoglycerate kinase: SE86_04230, SE86_05125.
Alternative to steps 2-3: D-Glyceraldehyde 3-phosphate => 3-Phospho-D-glycerate. D-Glyceraldehyde 3-phosphate + H2O + 2 Oxidized ferredoxin <=> 3-Phospho-D-glycerate + 2 H+ + 2 Reduced ferredoxin (R07159, EC 1.2.7.6). Catalysed by glyceraldehyde-3-phosphate dehydrogenase (ferredoxin): SE86_02005.
4. 3-Phospho-D-glycerate <=> 2-Phospho-D-glycerate. 2-Phospho-D-glycerate <=> 3-Phospho-D-glycerate (R01518, EC 5.4.2.11, 5.4.2.12). Catalysed by 2,3-bisphosphoglycerate-dependent phosphoglycerate mutase: SE86_04825; 2,3-bisphosphoglycerate-independent phosphoglycerate mutase: SE86_06635.
5. 2-Phospho-D-glycerate <=> Phosphoenolpyruvate. 2-Phospho-D-glycerate <=> Phosphoenolpyruvate + H2O (R00658, EC 4.2.1.11). Catalysed by enolase 1/2/3: eno (SE86_05635).
6. Phosphoenolpyruvate => Pyruvate. ATP + Pyruvate <=> ADP + Phosphoenolpyruvate (R00200, EC 2.7.1.40). Catalysed by pyruvate kinase: SE86_05375.

## Reaction sequence 2
1. Glycine + Lipoylprotein <=> [Protein]-S8-aminomethyldihydrolipoyllysine + CO2 (R03425, EC 1.4.4.2). Catalysed by glycine cleavage system P protein (glycine dehydrogenase) subunit 1: SE86_02575; glycine cleavage system P protein (glycine dehydrogenase) subunit 2: SE86_02570.
2. [Protein]-S8-aminomethyldihydrolipoyllysine + Tetrahydrofolate <=> Dihydrolipoylprotein + 5,10-Methylenetetrahydrofolate + Ammonia (R04125, EC 2.1.2.10). Catalysed by glycine cleavage system T protein (aminomethyltransferase): SE86_00710.
3. Dihydrolipoylprotein => Lipoylprotein. Dihydrolipoylprotein + NAD+ <=> Lipoylprotein + NADH + H+ (R03815, EC 1.8.1.4). Catalysed by dihydrolipoyl dehydrogenase: SE86_06450.
4. From the substrate of step 2: Glycine + Tetrahydrofolate => Ammonia + 5,10-Methylenetetrahydrofolate. Glycine + Tetrahydrofolate + NAD+ <=> 5,10-Methylenetetrahydrofolate + Ammonia + CO2 + NADH + H+ (R01221, EC 1.4.1.27). Catalysed by glycine cleavage system P protein (glycine dehydrogenase) subunit 1: SE86_02575; glycine cleavage system P protein (glycine dehydrogenase) subunit 2: SE86_02570; dihydrolipoyl dehydrogenase: SE86_06450; glycine cleavage system T protein (aminomethyltransferase): SE86_00710; glycine cleavage system H protein: SE86_03965.

## Reaction sequence 3
1. Oxaloacetate + Acetyl-CoA <=> Citrate. Citrate + CoA <=> Acetyl-CoA + H2O + Oxaloacetate (R00351, EC 2.3.3.5). Catalysed by 2-methylcitrate synthase: SE86_05420.
2. Citrate => Isocitrate. Citrate <=> cis-Aconitate + H2O (R01325, EC 4.2.1.3). Catalysed by aconitate hydratase: SE86_00035. Then: Isocitrate <=> cis-Aconitate + H2O (R01900, EC 4.2.1.3). Catalysed by aconitate hydratase: SE86_00035. Alternatively: Citrate <=> Isocitrate (R01324, EC 4.2.1.3). Catalysed by aconitate hydratase: SE86_00035.
3. Isocitrate => 2-Oxoglutarate. Isocitrate + NADP+ <=> Oxalosuccinate + NADPH + H+ (R01899, EC 1.1.1.42). Catalysed by isocitrate dehydrogenase: SE86_05705. Then: Oxalosuccinate <=> 2-Oxoglutarate + CO2 (R00268, EC 1.1.1.42). Catalysed by isocitrate dehydrogenase: SE86_05705. Alternatively: Isocitrate + NADP+ <=> 2-Oxoglutarate + CO2 + NADPH + H+ (R00267, EC 1.1.1.42). Catalysed by isocitrate dehydrogenase: SE86_05705.

## Reaction sequence 4
1. D-Fructose 6-phosphate <=> D-arabino-Hex-3-ulose 6-phosphate. D-arabino-Hex-3-ulose 6-phosphate <=> D-Fructose 6-phosphate (R05339, EC 5.3.1.27). Catalysed by 6-phospho-3-hexuloisomerase: SE86_03105.
2. D-arabino-Hex-3-ulose 6-phosphate <=> D-Ribulose 5-phosphate. D-Ribulose 5-phosphate + Formaldehyde <=> D-arabino-Hex-3-ulose 6-phosphate (R05338, EC 4.1.2.43). Catalysed by 3-hexulose-6-phosphate synthase: SE86_04960.
3. D-Ribulose 5-phosphate <=> D-Ribose 5-phosphate. D-Ribose 5-phosphate <=> D-Ribulose 5-phosphate (R01056, EC 5.3.1.6). Catalysed by ribose 5-phosphate isomerase A: SE86_06375.

## Reaction sequence 5 (genes listed for only part of it)
1. alpha-D-Glucose => alpha-D-Glucose 6-phosphate. ATP + alpha-D-Glucose <=> ADP + alpha-D-Glucose 6-phosphate (R01786, EC 2.7.1.2). Catalysed by glucokinase: SE86_05385.
2. alpha-D-Glucose 6-phosphate <=> D-Fructose 6-phosphate (R13199, EC 5.3.1.9). Catalysed by glucose/mannose-6-phosphate isomerase: SE86_07210.
3. D-Fructose 6-phosphate => D-Fructose 1,6-bisphosphate. Reaction R00756 or R05805. No gene is listed for this step.
4. D-Fructose 1,6-bisphosphate <=> Glycerone phosphate + D-Glyceraldehyde 3-phosphate (R01068, EC 4.1.2.13). Catalysed by fructose 1,6-bisphosphate aldolase/phosphatase: SE86_07315.
5. Glycerone phosphate <=> D-Glyceraldehyde 3-phosphate. Reaction R01015 (SE86_07320), as in step 1 of reaction sequence 1.
6. D-Glyceraldehyde 3-phosphate <=> 3-Phospho-D-glyceroyl phosphate. Reaction R01061 (SE86_05130), as in step 2 of reaction sequence 1. Alternatively: Reaction R01063 (SE86_05130), as in step 2 of reaction sequence 1.
7. 3-Phospho-D-glyceroyl phosphate <=> 3-Phospho-D-glycerate. Reaction R01512 (SE86_04230, SE86_05125), as in step 3 of reaction sequence 1.
Alternative to steps 6-7: D-Glyceraldehyde 3-phosphate => 3-Phospho-D-glycerate. Reaction R07159 (SE86_02005), as in the alternative to steps 2-3 of reaction sequence 1.
8. 3-Phospho-D-glycerate <=> 2-Phospho-D-glycerate. Reaction R01518 (SE86_04825, SE86_06635), as in step 4 of reaction sequence 1.
9. 2-Phospho-D-glycerate <=> Phosphoenolpyruvate. Reaction R00658 (eno), as in step 5 of reaction sequence 1.
10. Phosphoenolpyruvate => Pyruvate. Reaction R00200 (SE86_05375), as in step 6 of reaction sequence 1.

## Reaction sequence 6 (genes listed for only part of it)
1. Acetyl-CoA + Oxaloacetate <=> Citrate. Reaction R00351 (SE86_05420), as in step 1 of reaction sequence 3.
2. Citrate => Isocitrate. Reaction R01325 (SE86_00035), as in step 2 of reaction sequence 3. Then: Reaction R01900 (SE86_00035), as in step 2 of reaction sequence 3. Alternatively: Reaction R01324 (SE86_00035), as in step 2 of reaction sequence 3.
3. Isocitrate => 2-Oxoglutarate. Reaction R01899 (SE86_05705), as in step 3 of reaction sequence 3. Then: Reaction R00268 (SE86_05705), as in step 3 of reaction sequence 3. Alternatively: Reaction R00267 (SE86_05705), as in step 3 of reaction sequence 3.
4. 2-Oxoglutarate + Enzyme N6-(lipoyl)lysine => [Dihydrolipoyllysine-residue succinyltransferase] S-succinyldihydrolipoyllysine. Reaction R00621 then R03316 or R01700. No gene is listed for this step.
5. [Dihydrolipoyllysine-residue succinyltransferase] S-succinyldihydrolipoyllysine => Succinyl-CoA + Enzyme N6-(dihydrolipoyl)lysine. Reaction R02570. No gene is listed for this step.
6. Enzyme N6-(dihydrolipoyl)lysine => Enzyme N6-(lipoyl)lysine. Enzyme N6-(dihydrolipoyl)lysine + NAD+ <=> Enzyme N6-(lipoyl)lysine + NADH + H+ (R07618, EC 1.8.1.4). Catalysed by dihydrolipoyl dehydrogenase: SE86_06450.
Alternative to steps 4-5: 2-Oxoglutarate <=> Succinyl-CoA. 2 Reduced ferredoxin + Succinyl-CoA + CO2 + 2 H+ <=> 2 Oxidized ferredoxin + 2-Oxoglutarate + CoA (R01197, EC 1.2.7.11, 1.2.7.3). Catalysed by 2-oxoglutarate/2-oxoacid ferredoxin oxidoreductase subunit alpha: SE86_05405, SE86_07630; 2-oxoglutarate/2-oxoacid ferredoxin oxidoreductase subunit beta: SE86_05410, SE86_07635.
7. Succinyl-CoA <=> Succinate. ATP + Succinate + CoA <=> ADP + Orthophosphate + Succinyl-CoA (R00405, EC 6.2.1.5). Catalysed by succinyl-CoA synthetase alpha subunit: SE86_06500; succinyl-CoA synthetase beta subunit: sucC (SE86_06505).
8. Succinate <=> Fumarate. Quinone + Succinate <=> Hydroquinone + Fumarate (R02164, EC 1.3.5.1). Catalysed by succinate dehydrogenase flavoprotein subunit: SE86_03960; succinate dehydrogenase cytochrome b subunit: SE86_03955; succinate dehydrogenase membrane anchor subunit: SE86_03950.
9. Fumarate <=> (S)-Malate. (S)-Malate <=> Fumarate + H2O (R01082, EC 4.2.1.2). Catalysed by fumarate hydratase subunit beta: SE86_07555; fumarate hydratase, class II: SE86_04520.
10. (S)-Malate <=> Oxaloacetate. (S)-Malate + NAD+ <=> Oxaloacetate + NADH + H+ (R00342, EC 1.1.1.37). Catalysed by malate dehydrogenase: SE86_02240.

## Reaction sequence 7 (genes listed for only part of it)
1. Acetyl-CoA <=> Pyruvate. 2 Reduced ferredoxin + Acetyl-CoA + CO2 + 2 H+ <=> 2 Oxidized ferredoxin + Pyruvate + CoA (R01196, EC 1.2.7.1, 1.2.7.11). Catalysed by pyruvate ferredoxin oxidoreductase alpha subunit: SE86_01240, SE86_06405; pyruvate ferredoxin oxidoreductase beta subunit: SE86_01245, SE86_06400; pyruvate ferredoxin oxidoreductase delta subunit: SE86_01235, SE86_06410; pyruvate ferredoxin oxidoreductase gamma subunit: SE86_01230, SE86_06415; 2-oxoglutarate/2-oxoacid ferredoxin oxidoreductase subunit alpha: SE86_05405, SE86_07630; 2-oxoglutarate/2-oxoacid ferredoxin oxidoreductase subunit beta: SE86_05410, SE86_07635.
2. Pyruvate => Phosphoenolpyruvate. ATP + Pyruvate + Orthophosphate <=> AMP + Phosphoenolpyruvate + Diphosphate (R00206, EC 2.7.9.1). Catalysed by pyruvate, orthophosphate dikinase: SE86_04370.
3. Phosphoenolpyruvate => Oxaloacetate. Reaction R00345. No gene is listed for this step.
4. Oxaloacetate <=> (S)-Malate. Reaction R00342 (SE86_02240), as in step 10 of reaction sequence 6.
5. (S)-Malate <=> Fumarate. Reaction R01082 (SE86_07555, SE86_04520), as in step 9 of reaction sequence 6.
6. Fumarate <=> Succinate. Reaction R02164 (SE86_03960, SE86_03955, SE86_03950), as in step 8 of reaction sequence 6.
7. Succinate <=> Succinyl-CoA. Reaction R00405 (SE86_06500, sucC), as in step 7 of reaction sequence 6.
8. Succinyl-CoA <=> 2-Oxoglutarate. Reaction R01197 (SE86_05405, SE86_07630, SE86_05410, SE86_07635), as in the alternative to steps 4-5 of reaction sequence 6.
9. 2-Oxoglutarate <=> Isocitrate. Reaction R00267 (SE86_05705), as in step 3 of reaction sequence 3.
10. Isocitrate => cis-Aconitate. Reaction R01900 (SE86_00035), as in step 2 of reaction sequence 3.
11. cis-Aconitate => Citrate. Reaction R01325 (SE86_00035), as in step 2 of reaction sequence 3.
12. Citrate => (3S)-Citryl-CoA. Reaction R01322. No gene is listed for this step.
13. (3S)-Citryl-CoA => Oxaloacetate + Acetyl-CoA. Reaction R00354. No gene is listed for this step.

## Reaction sequence 8 (genes listed for only part of it)
1. Oxaloacetate + Propanoyl-CoA <=> 2-Methylcitrate. 2-Methylcitrate + CoA <=> Propanoyl-CoA + Oxaloacetate + H2O (R00931, EC 2.3.3.5). Catalysed by 2-methylcitrate synthase: SE86_05420.
2. 2-Methylcitrate => 2-Methyl-trans-aconitate. Reaction R11263. No gene is listed for this step.
3. 2-Methyl-trans-aconitate => (Z)-But-2-ene-1,2,3-tricarboxylate. Reaction R11264. No gene is listed for this step.
Alternative to steps 2-3: 2-Methylcitrate => (Z)-But-2-ene-1,2,3-tricarboxylate. 2-Methylcitrate <=> (Z)-But-2-ene-1,2,3-tricarboxylate + H2O (R04424, EC 4.2.1.79). Catalysed by 2-methylcitrate dehydratase: SE86_06245.
4. (Z)-But-2-ene-1,2,3-tricarboxylate <=> (2S,3R)-3-Hydroxybutane-1,2,3-tricarboxylate. (2S,3R)-3-Hydroxybutane-1,2,3-tricarboxylate <=> (Z)-But-2-ene-1,2,3-tricarboxylate + H2O (R04425, EC 4.2.1.99). Catalysed by aconitate hydratase A / 2-methylisocitrate dehydratase: SE86_00035.
5. (2S,3R)-3-Hydroxybutane-1,2,3-tricarboxylate <=> Succinate. Reaction R00409. No gene is listed for this step.
6. Succinate <=> Fumarate. Reaction R02164 (SE86_03960, SE86_03955, SE86_03950), as in step 8 of reaction sequence 6.
7. Fumarate <=> (S)-Malate. Reaction R01082 (SE86_07555, SE86_04520), as in step 9 of reaction sequence 6.
8. (S)-Malate <=> Oxaloacetate. Reaction R00342 (SE86_02240), as in step 10 of reaction sequence 6.

## Further reactions
(R)-Methylmalonyl-CoA <=> Succinyl-CoA (R00833, EC 5.4.99.2). Catalysed by methylmalonyl-CoA mutase, N-terminal domain: SE86_06525; methylmalonyl-CoA mutase, C-terminal domain: SE86_06530.
Crotonoyl-CoA <=> (S)-3-Hydroxybutanoyl-CoA. (S)-3-Hydroxybutanoyl-CoA <=> Crotonoyl-CoA + H2O (R03026, EC 4.2.1.150, 4.2.1.17). Catalysed by short-chain-enoyl-CoA hydratase: SE86_04015; enoyl-CoA hydratase / 3-hydroxyacyl-CoA dehydrogenase: SE86_06280.
(S)-3-Hydroxybutanoyl-CoA <=> Acetoacetyl-CoA. (S)-3-Hydroxybutanoyl-CoA + NAD+ <=> Acetoacetyl-CoA + NADH + H+ (R01975, EC 1.1.1.35). Catalysed by enoyl-CoA hydratase / 3-hydroxyacyl-CoA dehydrogenase: SE86_06280.
Acetoacetyl-CoA <=> Acetyl-CoA. 2 Acetyl-CoA <=> CoA + Acetoacetyl-CoA (R00238, EC 2.3.1.9). Catalysed by acetyl-CoA C-acetyltransferase: SE86_00890, SE86_02405, SE86_06305, SE86_07480, SE86_07485.
D-Fructose 1,6-bisphosphate => D-Fructose 6-phosphate. D-Fructose 1,6-bisphosphate + H2O <=> D-Fructose 6-phosphate + Orthophosphate (R00762, EC 3.1.3.11). Catalysed by fructose 1,6-bisphosphate aldolase/phosphatase: SE86_07315.
Glycine => L-Serine. 5,10-Methylenetetrahydrofolate + Glycine + H2O <=> Tetrahydrofolate + L-Serine (R00945, EC 2.1.2.1). Catalysed by glycine hydroxymethyltransferase: SE86_07345.
(S)-Malate <=> Pyruvate. (S)-Malate + NAD+ <=> Pyruvate + CO2 + NADH + H+ (R00214, EC 1.1.1.38). Catalysed by malate dehydrogenase (oxaloacetate-decarboxylating): SE86_03445, SE86_05985.
Acetate => Acetyl-CoA. ATP + Acetate + CoA <=> AMP + Diphosphate + Acetyl-CoA (R00235, EC 6.2.1.1). Catalysed by acetyl-CoA synthetase: SE86_00255, SE86_03935, SE86_06100, SE86_07475.
CO2 <=> CO. CO + H2O + 2 Oxidized ferredoxin <=> CO2 + 2 Reduced ferredoxin + 2 H+ (R07157, EC 1.2.7.4). Catalysed by anaerobic carbon-monoxide dehydrogenase iron sulfur subunit: SE86_00625.
O-Phospho-L-serine => L-Serine. O-Phospho-L-serine + H2O <=> L-Serine + Orthophosphate (R00582, EC 3.1.3.3). Catalysed by phosphoserine phosphatase: SE86_05700.
D-Ribose 5-phosphate <=> 5-Phospho-alpha-D-ribose 1-diphosphate. ATP + D-Ribose 5-phosphate <=> AMP + 5-Phospho-alpha-D-ribose 1-diphosphate (R01049, EC 2.7.6.1). Catalysed by ribose-phosphate pyrophosphokinase: SE86_06470.
2-Oxoglutarate <=> L-Glutamate. L-Glutamate + NADP+ + H2O <=> 2-Oxoglutarate + Ammonia + NADPH + H+ (R00248, EC 1.4.1.3). Catalysed by glutamate dehydrogenase (NAD(P)+): SE86_04110, SE86_07690.
D-Glyceraldehyde => D-Glycerate. D-Glyceraldehyde + H2O + Oxidized ferredoxin <=> D-Glycerate + H+ + Reduced ferredoxin (R08571, EC 1.2.7.5). Catalysed by aldehyde:ferredoxin oxidoreductase: SE86_00620, SE86_05950, SE86_07420, SE86_07650.
Pyruvate => Acetyl-CoA. Pyruvate + CoA + NAD+ <=> Acetyl-CoA + CO2 + NADH + H+ (R00209, EC 1.2.1.104). Catalysed by dihydrolipoyl dehydrogenase: SE86_06450.
D-Glyceraldehyde 3-phosphate => 3-Phospho-D-glycerate. D-Glyceraldehyde 3-phosphate + NADP+ + H2O <=> 3-Phospho-D-glycerate + NADPH + H+ (R01058, EC 1.2.1.90). Catalysed by glyceraldehyde-3-phosphate dehydrogenase [NAD(P)+]: SE86_04065.
D-Glyceraldehyde 3-phosphate => 3-Phospho-D-glycerate. D-Glyceraldehyde 3-phosphate + NAD+ + H2O <=> 3-Phospho-D-glycerate + NADH + H+ (R10860, EC 1.2.1.90). Catalysed by glyceraldehyde-3-phosphate dehydrogenase [NAD(P)+]: SE86_04065.
2-Oxoglutarate => Succinyl-CoA. 2-Oxoglutarate + CoA + NAD+ <=> Succinyl-CoA + CO2 + NADH + H+ (R08549, EC 1.2.1.105). Catalysed by dihydrolipoyl dehydrogenase: SE86_06450.
alpha-D-Glucose 6-phosphate <=> beta-D-Fructose 6-phosphate (R02740, EC 5.3.1.9). Catalysed by glucose/mannose-6-phosphate isomerase: SE86_07210.
L-Serine => Ammonia + Pyruvate. L-Serine <=> Pyruvate + Ammonia (R00220, EC 4.3.1.19). Catalysed by threonine dehydratase: SE86_07745.
Ammonia => Carbamoyl phosphate. ATP + Ammonia + HCO3- <=> ADP + Carbamoyl phosphate + H2O (R00150, EC 2.7.2.2). Catalysed by carbamate kinase: SE86_02355.
Formate => CO2. Formate + NAD+ <=> H+ + CO2 + NADH (R00519, EC 1.17.1.9). Catalysed by formate dehydrogenase major subunit: SE86_03715, SE86_04150.

This pathway is Carbon metabolism - Acidilobus sp. 7A.
KEGG pathway acia01200
Class: Pathway map

## Modules complete in this genome
Citrate cycle, first carbon oxidation, oxaloacetate => 2-oxoglutarate (M00010)
Glycolysis, core module involving three-carbon compounds (M00002)
PRPP biosynthesis, ribose-5P => PRPP (M00005)
Glycine cleavage system (M00621)
Pentose phosphate pathway, archaea, fructose-6P => ribose-5P (M00580)
Pyruvate oxidation, pyruvate => acetyl-CoA (M00307)
